Pathway: Metabolic pathways - Aquitalea magnusonii (part 7 of 8)
KEGG pathway amah01100
Organism: Aquitalea magnusonii (Prokaryotes > Bacteria > Betaproteobacteria > Aquitalea)
The steps and any description are KEGG's general ones. This genome's genes are matched to them by orthology.

## Further reactions
* Dimethylallyl diphosphate <=> tRNA containing 6-isopentenyladenosine. Dimethylallyl diphosphate + tRNA adenine <=> Diphosphate + tRNA containing 6-isopentenyladenosine (R01122, EC 2.5.1.75). Catalysed by tRNA dimethylallyltransferase: DLM_2416.
* 3-Methyl-2-oxobutanoic acid <=> L-Valine. L-Valine + Pyruvate <=> 3-Methyl-2-oxobutanoic acid + L-Alanine (R01215, EC 2.6.1.66). Catalysed by alanine-synthesizing transaminase: DLM_0183.
* 2-Oxobutanoate <=> Propanoyl-CoA. 2-Oxobutanoate + CoA <=> Propanoyl-CoA + Formate (R06987, EC 2.3.1.54). Catalysed by formate C-acetyltransferase: DLM_2261.
* D-Fructose 1-phosphate <=> Glycerone phosphate. D-Fructose 1-phosphate <=> Glycerone phosphate + D-Glyceraldehyde (R02568, EC 4.1.2.13). Catalysed by fructose-bisphosphate aldolase, class II: DLM_4034.
* D-Fructose 1-phosphate <=> D-Fructose 1,6-bisphosphate. ATP + D-Fructose 1-phosphate <=> ADP + D-Fructose 1,6-bisphosphate (R13203, EC 2.7.1.56). Catalysed by 1-phosphofructokinase: DLM_2819.
* D-Mannose <=> D-Mannose 6-phosphate. Protein N(pi)-phospho-L-histidine + D-Mannose <=> Protein histidine + D-Mannose 6-phosphate (R02630, EC 2.7.1.191). Catalysed by mannose PTS system EIIA component: DLM_3545.
* D-Fructose <=> D-Fructose 1-phosphate. Protein N(pi)-phospho-L-histidine + D-Fructose <=> Protein histidine + D-Fructose 1-phosphate (R03232, EC 2.7.1.202). Catalysed by fructose PTS system EIIBC or EIIC component: DLM_2820.
* alpha-D-Glucose <=> beta-D-Glucose (R01602, EC 5.1.3.3). Catalysed by aldose 1-epimerase: DLM_3591.
* beta-D-Glucose <=> beta-D-Glucose 6-phosphate. ATP + beta-D-Glucose <=> ADP + beta-D-Glucose 6-phosphate (R01600, EC 2.7.1.2). Catalysed by glucokinase: DLM_4148.
* alpha-D-Glucose 6-phosphate <=> alpha-D-Glucose. Protein N(pi)-phospho-L-histidine + D-Glucose <=> Protein histidine + alpha-D-Glucose 6-phosphate (R02738, EC 2.7.1.199). Catalysed by glucose PTS system EIICB or EIICBA component: DLM_3348.
* CTP <=> CMP. CTP + H2O <=> CMP + Diphosphate (R00515, EC 3.6.1.-). Catalysed by nucleoside triphosphate pyrophosphatase: DLM_4256.
* CMP <=> Cytidine. CMP + H2O <=> Cytidine + Orthophosphate (R00511, EC 3.1.3.5). Catalysed by 5'/3'-nucleotidase: DLM_3313.
* Cytidine <=> Uridine. Cytidine + H2O <=> Uridine + Ammonia (R01878, EC 3.5.4.5). Catalysed by cytidine deaminase: DLM_1876.
* Uridine <=> Uracil. Uridine + H2O <=> Uracil + D-Ribose (R01080, EC 3.2.2.3). Catalysed by inosine/uridine nucleosidase: DLM_3767.
* Uracil <=> Pseudouridine 5'-phosphate. Uracil + D-Ribose 5-phosphate <=> Pseudouridine 5'-phosphate + H2O (R01055, EC 4.2.1.70). Catalysed by pseudouridylate synthase: DLM_0834.
* Cytidine <=> Cytosine. Cytidine + Orthophosphate <=> Cytosine + alpha-D-Ribose 1-phosphate (R02296, EC 2.4.2.2). Catalysed by purine/pyrimidine-nucleoside phosphorylase: DLM_2249.
* CMP <=> Cytidine. ATP + Cytidine <=> ADP + CMP (R00513, EC 2.7.1.48). Catalysed by uridine kinase: DLM_3228.
* CMP <=> Cytidine. UTP + Cytidine <=> UDP + CMP (R00516). Catalysed by uridine kinase: DLM_3228.
* CMP <=> Cytidine. GTP + Cytidine <=> GDP + CMP (R00517, EC 2.7.1.48). Catalysed by uridine kinase: DLM_3228.
* CMP <=> Cytidine. dATP + Cytidine <=> dADP + CMP (R01548). Catalysed by uridine kinase: DLM_3228.
* CMP <=> Cytidine. dGTP + Cytidine <=> dGDP + CMP (R02091). Catalysed by uridine kinase: DLM_3228.
* CMP <=> Cytidine. dCTP + Cytidine <=> dCDP + CMP (R02371). Catalysed by uridine kinase: DLM_3228.
* CMP <=> Cytidine. dUTP + Cytidine <=> dUDP + CMP (R02372). Catalysed by uridine kinase: DLM_3228.
* CDP <=> CMP. ATP + CMP <=> ADP + CDP (R00512, EC 2.7.4.25). Catalysed by CMP/dCMP kinase: DLM_2810.
* dCTP <=> dUTP. dCTP + H2O <=> dUTP + Ammonia (R02325, EC 3.5.4.13). Catalysed by dCTP deaminase: DLM_0493.
* dUDP <=> dUMP. ATP + dUMP <=> ADP + dUDP (R02098, EC 2.7.4.9). Catalysed by dTMP kinase: DLM_3169.
* dUTP <=> UTP. UTP + Formate <=> dUTP + CO2 + H2O (R11635, EC 1.1.98.6). Catalysed by ribonucleoside-triphosphate reductase (formate): DLM_1946.
* CTP <=> dCTP. CTP + Formate <=> dCTP + CO2 + H2O (R11636, EC 1.1.98.6). Catalysed by ribonucleoside-triphosphate reductase (formate): DLM_1946.
* D-Lysine <=> Cadaverine. D-Lysine <=> Cadaverine + CO2 (R12305, EC 4.1.1.116). Catalysed by D-ornithine/D-lysine decarboxylase: DLM_1427.
* L-Pipecolate <=> Delta1-Piperideine-2-carboxylate. L-Pipecolate + NAD+ <=> Delta1-Piperideine-2-carboxylate + NADH + H+ (R02201, EC 1.5.1.1). Catalysed by 1-piperideine-2-carboxylate/1-pyrroline-2-carboxylate reductase [NAD(P)H]: DLM_1509.
* D-Serine <=> Pyruvate. D-Serine <=> Pyruvate + Ammonia (R00221, EC 4.3.1.18). Catalysed by D-serine dehydratase: DLM_3230, DLM_4070.
* L-Serine <=> Dehydroalanine. L-Serine <=> Dehydroalanine + H2O (R00590, EC 4.3.1.17). Catalysed by L-serine dehydratase: DLM_1412; L-serine/L-threonine ammonia-lyase: DLM_3648.
* L-Serine <=> 5,10-Methylenetetrahydromethanopterin. L-Serine + 5,6,7,8-Tetrahydromethanopterin <=> 5,10-Methylenetetrahydromethanopterin + Glycine + H2O (R09099, EC 2.1.2.1). Catalysed by glycine hydroxymethyltransferase: DLM_0460.
* D-Glycerate <=> 2-Hydroxy-3-oxopropanoate. D-Glycerate + NAD+ <=> 2-Hydroxy-3-oxopropanoate + NADH + H+ (R01745, EC 1.1.1.60). Catalysed by 2-hydroxy-3-oxopropionate reductase: DLM_0010.
* D-Glycerate <=> 2-Hydroxy-3-oxopropanoate. D-Glycerate + NADP+ <=> 2-Hydroxy-3-oxopropanoate + NADPH + H+ (R01747, EC 1.1.1.60). Catalysed by 2-hydroxy-3-oxopropionate reductase: DLM_0010.
* N-Acetyl-D-glucosamine <=> N-Acetyl-alpha-D-glucosamine 1-phosphate. N-Acetyl-D-glucosamine + ATP <=> N-Acetyl-alpha-D-glucosamine 1-phosphate + ADP (R08968, EC 2.7.1.162, 2.7.1.-). Catalysed by N-acetylmuramate 1-kinase: DLM_4349.
* Chitobiose <=> N-Acetyl-D-glucosamine. Chitobiose + H2O <=> 2 N-Acetyl-D-glucosamine (R00022, EC 3.2.1.52). Catalysed by beta-N-acetylhexosaminidase: DLM_1451.
* Uroporphyrinogen I <=> Coproporphyrinogen I. Uroporphyrinogen I <=> Coproporphyrinogen I + 4 CO2 (R04972, EC 4.1.1.37). Catalysed by uroporphyrinogen decarboxylase: DLM_0155.
* Protoporphyrin <=> Magnesium protoporphyrin. ATP + Protoporphyrin + Magnesium cation + H2O <=> ADP + Orthophosphate + Magnesium protoporphyrin + 2 H+ (R03877, EC 6.6.1.1). Catalysed by magnesium chelatase subunit D: DLM_2217.
* Heme <=> Heme O. Heme + H2O + trans,trans-Farnesyl diphosphate <=> Heme O + Diphosphate (R07411, EC 2.5.1.141). Catalysed by heme o synthase: DLM_0031, DLM_3716.
* Heme O <=> Heme A. Heme O + H2O + 2 Acceptor <=> Heme A + 2 Reduced acceptor (R07412, EC 1.17.99.9). Catalysed by heme a synthase: DLM_3717.
* L-Proline <=> 1-Pyrroline-2-carboxylate. L-Proline + NAD+ <=> 1-Pyrroline-2-carboxylate + NADH + H+ (R01246, EC 1.5.1.1). Catalysed by 1-piperideine-2-carboxylate/1-pyrroline-2-carboxylate reductase [NAD(P)H]: DLM_1509.
* L-Proline <=> 1-Pyrroline-2-carboxylate. L-Proline + NADP+ <=> 1-Pyrroline-2-carboxylate + NADPH + H+ (R01249, EC 1.5.1.1). Catalysed by 1-piperideine-2-carboxylate/1-pyrroline-2-carboxylate reductase [NAD(P)H]: DLM_1509.
* Hydroxyproline <=> L-1-Pyrroline-3-hydroxy-5-carboxylate. Hydroxyproline + NAD+ <=> L-1-Pyrroline-3-hydroxy-5-carboxylate + NADH + H+ (R03291, EC 1.5.1.2). Catalysed by pyrroline-5-carboxylate reductase: DLM_4024.
* Hydroxyproline <=> L-1-Pyrroline-3-hydroxy-5-carboxylate. Hydroxyproline + NADP+ <=> L-1-Pyrroline-3-hydroxy-5-carboxylate + NADPH + H+ (R03293, EC 1.5.1.2). Catalysed by pyrroline-5-carboxylate reductase: DLM_4024.
* alpha-D-Ribose 1-phosphate <=> D-Ribose 5-phosphate (R01057, EC 5.4.2.2, 5.4.2.7). Catalysed by phosphopentomutase: DLM_3334; phosphomannomutase / phosphoglucomutase: DLM_1866.
* UMP <=> UTP. UTP + H2O <=> UMP + Diphosphate (R00662, EC 3.6.1.-). Catalysed by nucleoside triphosphate pyrophosphatase: DLM_4256; UTP pyrophosphatase: DLM_3853.
* UMP <=> Uridine. UMP + H2O <=> Uridine + Orthophosphate (R00963, EC 3.1.3.5). Catalysed by 5'/3'-nucleotidase: DLM_3313.
* UMP <=> Uracil. UMP + Diphosphate <=> Uracil + 5-Phospho-alpha-D-ribose 1-diphosphate (R00966, EC 2.4.2.9). Catalysed by uracil phosphoribosyltransferase: DLM_3107.
* UMP <=> Uridine. UTP + Uridine <=> UDP + UMP (R00967). Catalysed by uridine kinase: DLM_3228.
* UMP <=> Uridine. GTP + Uridine <=> GDP + UMP (R00968, EC 2.7.1.48). Catalysed by uridine kinase: DLM_3228.
* UMP <=> Uridine. ITP + Uridine <=> IDP + UMP (R00970). Catalysed by uridine kinase: DLM_3228.
* UMP <=> Uridine. dGTP + Uridine <=> dGDP + UMP (R01880). Catalysed by uridine kinase: DLM_3228.
* UMP <=> Uridine. dTTP + Uridine <=> dTDP + UMP (R02097). Catalysed by uridine kinase: DLM_3228.
* UMP <=> Uridine. dCTP + Uridine <=> dCDP + UMP (R02327). Catalysed by uridine kinase: DLM_3228.
* UMP <=> Uridine. dUTP + Uridine <=> dUDP + UMP (R02332). Catalysed by uridine kinase: DLM_3228.
* Thiamin diphosphate <=> Thiamin monophosphate. Thiamin diphosphate + H2O <=> Thiamin monophosphate + Orthophosphate (R00615, EC 3.6.1.-). Catalysed by ribosome biogenesis GTPase / thiamine phosphate phosphatase: DLM_1988.
* Thiamin diphosphate <=> Thiamin triphosphate. Thiamin diphosphate + ADP <=> Thiamin triphosphate + AMP (R11319, EC 2.7.4.3). Catalysed by adenylate kinase: DLM_0244.
* Inositol 1-phosphate <=> myo-Inositol. Inositol 1-phosphate + H2O <=> myo-Inositol + Orthophosphate (R01185, EC 3.1.3.25). Catalysed by myo-inositol-1(or 4)-monophosphatase: DLM_3285, DLM_3935.
* myo-Inositol <=> 2,4,6/3,5-Pentahydroxycyclohexanone. myo-Inositol + NAD+ <=> 2,4,6/3,5-Pentahydroxycyclohexanone + NADH + H+ (R01183, EC 1.1.1.18). Catalysed by myo-inositol 2-dehydrogenase / D-chiro-inositol 1-dehydrogenase: DLM_0551, DLM_0552.
* 2,4,6/3,5-Pentahydroxycyclohexanone <=> 3D-3,5/4-Trihydroxycyclohexane-1,2-dione. 2,4,6/3,5-Pentahydroxycyclohexanone <=> 3D-3,5/4-Trihydroxycyclohexane-1,2-dione + H2O (R02782, EC 4.2.1.44). Catalysed by inosose dehydratase: DLM_0555, DLM_0561.
* 3D-3,5/4-Trihydroxycyclohexane-1,2-dione <=> 5-Deoxy-D-glucuronate. 3D-3,5/4-Trihydroxycyclohexane-1,2-dione + H2O <=> 5-Deoxy-D-glucuronate (R08603, EC 3.7.1.22). Catalysed by 3D-(3,5/4)-trihydroxycyclohexane-1,2-dione acylhydrolase (decyclizing): DLM_0554.
* 5-Deoxy-D-glucuronate <=> 2-Deoxy-5-keto-D-gluconic acid (R08503, EC 5.3.1.30). Catalysed by 5-deoxy-glucuronate isomerase: DLM_0562.
* Menaquinone <=> Menaquinol. Menaquinone + H+ + NADH <=> Menaquinol + NAD+ (R02964, EC 1.6.5.2). Catalysed by NAD(P)H dehydrogenase (quinone): DLM_2198; NAD(P)H dehydrogenase (quinone): DLM_3028, DLM_3550.
* 3,4-Dihydroxybenzoate <=> 4-Carboxy-2-hydroxymuconate semialdehyde. 3,4-Dihydroxybenzoate + Oxygen <=> 4-Carboxy-2-hydroxymuconate semialdehyde (R01632, EC 1.13.11.8). Catalysed by protocatechuate 4,5-dioxygenase, alpha chain: DLM_2151, DLM_2156; protocatechuate 4,5-dioxygenase, beta chain: DLM_2152, DLM_2155.
* 4-Hydroxybenzoate <=> 3,4-Dihydroxybenzoate. 4-Hydroxybenzoate + Oxygen + NADPH + H+ <=> 3,4-Dihydroxybenzoate + NADP+ + H2O (R01298, EC 1.14.13.2). Catalysed by p-hydroxybenzoate 3-monooxygenase: DLM_1320.
* 2-Polyprenyl-6-methoxyphenol <=> 2-Polyprenyl-6-methoxy-1,4-benzoquinone. 2-Polyprenyl-6-methoxyphenol + Oxygen <=> 2-Polyprenyl-6-methoxy-1,4-benzoquinone + H2O (R08773, EC 1.14.13.-). Catalysed by 2-octaprenyl-6-methoxyphenol hydroxylase: DLM_0988.
* 2-Polyprenyl-6-methoxy-1,4-benzoquinone <=> 2-Polyprenyl-3-methyl-6-methoxy-1,4-benzoquinone. 2-Polyprenyl-6-methoxy-1,4-benzoquinone + S-Adenosyl-L-methionine <=> 2-Polyprenyl-3-methyl-6-methoxy-1,4-benzoquinone + S-Adenosyl-L-homocysteine (R08774). Catalysed by demethylmenaquinone methyltransferase / 2-methoxy-6-polyprenyl-1,4-benzoquinol methylase: DLM_0172.
* 2-Polyprenyl-3-methyl-6-methoxy-1,4-benzoquinone <=> 2-Polyprenyl-3-methyl-5-hydroxy-6-methoxy-1,4-benzoquinone. 2-Polyprenyl-3-methyl-6-methoxy-1,4-benzoquinone + Reduced acceptor + Oxygen <=> 2-Polyprenyl-3-methyl-5-hydroxy-6-methoxy-1,4-benzoquinone + Acceptor + H2O (R08775, EC 1.14.13.-). Catalysed by 3-demethoxyubiquinol 3-hydroxylase: DLM_3157; 3-demethoxyubiquinol 3-hydroxylase: DLM_0315.
* Links Ubiquinol and Ubiquinone. 2 Ubiquinol + Oxygen + 4 H+ <=> 2 Ubiquinone + 2 H2O + 4 H+ (R11325, EC 7.1.1.7). Catalysed by cytochrome bd ubiquinol oxidase subunit I: DLM_1499, DLM_3292; cytochrome bd ubiquinol oxidase subunit II: DLM_1500, DLM_3291.
* Links Ubiquinol and Ubiquinone. 2 Ubiquinol + Oxygen + 8 H+ <=> 2 Ubiquinone + 2 H2O + 8 H+ (R11335, EC 7.1.1.3). Catalysed by cytochrome o ubiquinol oxidase subunit II: DLM_0027; cytochrome o ubiquinol oxidase subunit I: DLM_0028.
* L-Homocysteine <=> L-Methionine. S-Methyl-L-methionine + L-Homocysteine <=> 2 L-Methionine (R11063, EC 2.1.1.10). Catalysed by homocysteine S-methyltransferase: DLM_1416.
* meso-2,6-Diaminoheptanedioate <=> UDP-N-acetylmuramoyl-L-alanyl-gamma-D-glutamyl-meso-2,6-diaminopimelate. ATP + UDP-N-acetylmuramoyl-L-alanyl-D-glutamate + meso-2,6-Diaminoheptanedioate <=> ADP + Orthophosphate + UDP-N-acetylmuramoyl-L-alanyl-gamma-D-glutamyl-meso-2,6-diaminopimelate (R02788, EC 6.3.2.13). Catalysed by UDP-N-acetylmuramoyl-L-alanyl-D-glutamate--2,6-diaminopimelate ligase: DLM_4191.
* UDP-N-acetylmuramoyl-L-alanyl-gamma-D-glutamyl-meso-2,6-diaminopimelate <=> UDP-N-acetylmuramoyl-L-alanyl-D-glutamyl-6-carboxy-L-lysyl-D-alanyl-D-alanine. ATP + UDP-N-acetylmuramoyl-L-alanyl-gamma-D-glutamyl-meso-2,6-diaminopimelate + D-Alanyl-D-alanine <=> ADP + Orthophosphate + UDP-N-acetylmuramoyl-L-alanyl-D-glutamyl-6-carboxy-L-lysyl-D-alanyl-D-alanine (R04617, EC 6.3.2.10). Catalysed by UDP-N-acetylmuramoyl-tripeptide--D-alanyl-D-alanine ligase: DLM_4192.
* UDP-N-acetylmuramoyl-L-alanyl-D-glutamyl-6-carboxy-L-lysyl-D-alanyl-D-alanine <=> Undecaprenyl-diphospho-N-acetylmuramoyl-L-alanyl-D-glutamyl-meso-2,6-diaminopimeloyl-D-alanyl-D-alanine. UDP-N-acetylmuramoyl-L-alanyl-D-glutamyl-6-carboxy-L-lysyl-D-alanyl-D-alanine + di-trans,poly-cis-Undecaprenyl phosphate <=> UMP + Undecaprenyl-diphospho-N-acetylmuramoyl-L-alanyl-D-glutamyl-meso-2,6-diaminopimeloyl-D-alanyl-D-alanine (R05630, EC 2.7.8.13). Catalysed by phospho-N-acetylmuramoyl-pentapeptide-transferase: DLM_4193.
* Undecaprenyl-diphospho-N-acetylmuramoyl-L-alanyl-D-glutamyl-meso-2,6-diaminopimeloyl-D-alanyl-D-alanine <=> Undecaprenyl-diphospho-N-acetylmuramoyl-(N-acetylglucosamine)-L-alanyl-D-glutamyl-meso-2,6-diaminopimeloyl-D-alanyl-D-alanine. Undecaprenyl-diphospho-N-acetylmuramoyl-L-alanyl-D-glutamyl-meso-2,6-diaminopimeloyl-D-alanyl-D-alanine + UDP-N-acetyl-alpha-D-glucosamine <=> Undecaprenyl-diphospho-N-acetylmuramoyl-(N-acetylglucosamine)-L-alanyl-D-glutamyl-meso-2,6-diaminopimeloyl-D-alanyl-D-alanine + UDP (R05032, EC 2.4.1.227). Catalysed by UDP-N-acetylglucosamine--N-acetylmuramyl-(pentapeptide) pyrophosphoryl-undecaprenol N-acetylglucosamine transferase: DLM_4196.
* Cellobiose <=> D-Glucose. Cellobiose + H2O <=> 2 D-Glucose (R00306, EC 3.2.1.21). Catalysed by beta-glucosidase: DLM_2822.
* Cellodextrin <=> Cellobiose. Cellodextrin + (n-2) H2O <=> (n-2) D-Glucose + Cellobiose (R02887, EC 3.2.1.21). Catalysed by beta-glucosidase: DLM_2822.
* beta-D-Glucoside <=> D-Glucose. beta-D-Glucoside + H2O <=> D-Glucose + ROH (R03527, EC 3.2.1.21). Catalysed by beta-glucosidase: DLM_2822.
* D-Glucarate <=> 5-Dehydro-4-deoxy-D-glucarate. D-Glucarate <=> 5-Dehydro-4-deoxy-D-glucarate + H2O (R02752, EC 4.2.1.40). Catalysed by glucarate dehydratase: DLM_2785.
* D-Glucarate <=> 2-Dehydro-3-deoxy-D-glucarate. D-Glucarate <=> 2-Dehydro-3-deoxy-D-glucarate + H2O (R08056, EC 4.2.1.40). Catalysed by glucarate dehydratase: DLM_2785.
* L-Gulonate <=> D-Fructuronate. L-Gulonate + NAD+ <=> D-Fructuronate + NADH + H+ (R10848, EC 1.1.1.380). Catalysed by L-gulonate 5-dehydrogenase: DLM_0674.
* L-Arabinono-1,4-lactone <=> L-Arabinonate. L-Arabinono-1,4-lactone + H2O <=> L-Arabinonate (R02526, EC 3.1.1.15). Catalysed by L-arabinonolactonase: DLM_3587.
* O-Succinyl-L-homoserine <=> L-Homocysteine. O-Succinyl-L-homoserine + Hydrogen sulfide <=> L-Homocysteine + Succinate (R01288, EC 2.5.1.-). Catalysed by O-succinylhomoserine sulfhydrylase: DLM_1057.
* (Indol-3-yl)acetamide <=> Indole-3-acetate. (Indol-3-yl)acetamide + H2O <=> Indole-3-acetate + Ammonia (R03096, EC 3.5.1.4). Catalysed by amidase: DLM_0266, DLM_2482, DLM_4534.
* 3,4-Dihydroxyphenylacetaldehyde <=> 3,4-Dihydroxyphenylacetate. 3,4-Dihydroxyphenylacetaldehyde + NAD+ + H2O <=> 3,4-Dihydroxyphenylacetate + NADH + H+ (R03300, EC 1.2.1.39). Catalysed by phenylacetaldehyde dehydrogenase: DLM_0622.
* L-Formylkynurenine <=> Formylanthranilate. L-Formylkynurenine + H2O <=> Formylanthranilate + L-Alanine (R03936, EC 3.7.1.3). Catalysed by kynureninase: DLM_2504.
* Anthranilate <=> L-Kynurenine. L-Kynurenine + H2O <=> Anthranilate + L-Alanine (R00987, EC 3.7.1.3). Catalysed by kynureninase: DLM_2504.
* 3-Hydroxyanthranilate <=> Cinnavalininate. 2 3-Hydroxyanthranilate + 4 Oxygen <=> Cinnavalininate + 2 Superoxide + 2 Hydrogen peroxide + 2 H+ (R02670, EC 1.11.1.21, 1.11.1.6). Catalysed by catalase: DLM_1748; catalase-peroxidase: DLM_0499.
* Nicotinate D-ribonucleotide <=> Nicotinate. Nicotinate D-ribonucleotide + Diphosphate + ADP + Orthophosphate <=> Nicotinate + 5-Phospho-alpha-D-ribose 1-diphosphate + ATP + H2O + H+ (R01724, EC 6.3.4.21). Catalysed by nicotinate phosphoribosyltransferase: DLM_2865.
* Nicotinate <=> Nicotinamide. Nicotinamide + H2O <=> Nicotinate + Ammonia (R01268, EC 3.5.1.19). Catalysed by nicotinamidase/pyrazinamidase: DLM_2041.
* Nicotinate D-ribonucleotide <=> Deamino-NAD+. Deamino-NAD+ + H2O <=> AMP + Nicotinate D-ribonucleotide (R03004, EC 3.6.1.22). Catalysed by NAD+ diphosphatase: DLM_1982.
* Nicotinate D-ribonucleotide <=> Nicotinate D-ribonucleoside. Nicotinate D-ribonucleotide + H2O <=> Nicotinate D-ribonucleoside + Orthophosphate (R03346, EC 3.1.3.5). Catalysed by 5'/3'-nucleotidase: DLM_3313.
* Nicotinate D-ribonucleoside <=> Nicotinate. Nicotinate D-ribonucleoside + Orthophosphate <=> Nicotinate + alpha-D-Ribose 1-phosphate + H+ (R02295, EC 2.4.2.1). Catalysed by purine-nucleoside phosphorylase: DLM_3333.
* NAD+ <=> NADP+. ATP + NAD+ <=> ADP + NADP+ (R00104, EC 2.7.1.23). Catalysed by NAD+ kinase: DLM_1636.
* NAD+ <=> Nicotinamide. NAD+ + Histone N6-acetyl-L-lysine + H2O <=> Nicotinamide + Histone-L-lysine + O-Acetyl-ADP-ribose + H+ (R10633, EC 2.3.1.286). Catalysed by NAD-dependent protein deacetylase/lipoamidase: DLM_3956.
* NAD+ <=> Nicotinamide. NAD+ + Protein N6-acetyl-L-lysine + H2O <=> Nicotinamide + Protein lysine + O-Acetyl-ADP-ribose + H+ (R10634, EC 2.3.1.286). Catalysed by NAD-dependent protein deacetylase/lipoamidase: DLM_3956.
* NAD+ <=> NADP+. NADPH + NAD+ + H+ <=> NADP+ + NADH + H+ (R13176, EC 7.1.1.1). Catalysed by proton-translocating NAD(P)+ transhydrogenase subunit alpha: DLM_4116, DLM_4117; proton-translocating NAD(P)+ transhydrogenase subunit beta: DLM_4118.
* dGDP <=> dGTP. dGTP + Pyruvate <=> dGDP + Phosphoenolpyruvate (R01858, EC 2.7.1.40). Catalysed by pyruvate kinase: DLM_3912.
* dGDP <=> dGMP. ATP + dGMP <=> ADP + dGDP (R02090, EC 2.7.4.8). Catalysed by guanylate kinase: DLM_0127.
* dCDP <=> dCMP. ATP + dCMP <=> ADP + dCDP (R01665, EC 2.7.4.25). Catalysed by CMP/dCMP kinase: DLM_2810.
* L-Alanine <=> Pyruvate. L-Alanine + NAD+ + H2O <=> Pyruvate + Ammonia + NADH + H+ (R00396, EC 1.4.1.1). Catalysed by alanine dehydrogenase: DLM_0993.
* L-Alanine <=> D-Alanine (R00401, EC 5.1.1.1). Catalysed by alanine racemase: DLM_0105, DLM_2650.
* Formate <=> CO2. Formate + NAD+ <=> H+ + CO2 + NADH (R00519, EC 1.17.1.9). Catalysed by formate dehydrogenase major subunit: DLM_3239; formate dehydrogenase iron-sulfur subunit: DLM_0217, DLM_3240; formate dehydrogenase subunit delta: DLM_3238; formate dehydrogenase subunit gamma: DLM_0216, DLM_3241.
* L-Citrulline <=> L-Arginine. L-Arginine + H2O <=> L-Citrulline + Ammonia (R00552, EC 3.5.3.6). Catalysed by arginine deiminase: DLM_0118, DLM_2881.
* 4-Guanidinobutanamide <=> 4-Guanidinobutanoate. 4-Guanidinobutanamide + H2O <=> 4-Guanidinobutanoate + Ammonia (R03180, EC 3.5.1.4). Catalysed by amidase: DLM_0266, DLM_2482, DLM_4534.
* 4-Guanidinobutanoate <=> 4-Aminobutanoate. 4-Guanidinobutanoate + H2O <=> 4-Aminobutanoate + Urea (R01990, EC 3.5.3.7). Catalysed by guanidinobutyrase: DLM_4059.
* Indole <=> L-Tryptophan. L-Tryptophan + H2O <=> Indole + Pyruvate + Ammonia (R00673, EC 4.1.99.1). Catalysed by tryptophanase: DLM_0375.
* Indole <=> L-Tryptophan. L-Serine + Indole <=> L-Tryptophan + H2O (R00674, EC 4.2.1.20). Catalysed by tryptophan synthase alpha chain: DLM_2455; tryptophan synthase beta chain: DLM_2456.
* 3-Dehydroshikimate <=> Shikimate. Shikimate + NAD+ <=> 3-Dehydroshikimate + NADH + H+ (R06847, EC 1.1.1.24). Catalysed by quinate/shikimate dehydrogenase (NAD+): DLM_2147.
* Pyridoxal phosphate <=> Pyridoxamine phosphate. Pyridoxamine phosphate + H2O + Oxygen <=> Pyridoxal phosphate + Ammonia + Hydrogen peroxide (R00277, EC 1.4.3.5). Catalysed by pyridoxamine 5'-phosphate oxidase: DLM_4055.
* D-Gluconic acid <=> 6-Phospho-D-gluconate. ATP + D-Gluconic acid <=> ADP + 6-Phospho-D-gluconate (R01737, EC 2.7.1.12). Catalysed by gluconokinase: DLM_1022.
* O-Phospho-L-serine <=> L-Cysteine. O-Phospho-L-serine + Hydrogen sulfide <=> L-Cysteine + Orthophosphate (R07274, EC 2.5.1.47). Catalysed by cysteine synthase: DLM_0489, DLM_4471.
* Thymine <=> Thymidine. Thymidine + Orthophosphate <=> Thymine + 2-Deoxy-D-ribose 1-phosphate (R01570, EC 2.4.2.2, 2.4.2.4). Catalysed by thymidine phosphorylase: DLM_3335; purine/pyrimidine-nucleoside phosphorylase: DLM_2249.
* Thymidine <=> dTMP. ATP + Thymidine <=> ADP + dTMP (R01567, EC 2.7.1.21). Catalysed by thymidine kinase: DLM_2414.
* dTTP <=> dTMP. dTTP + H2O <=> dTMP + Diphosphate (R11323, EC 3.6.1.-). Catalysed by nucleoside triphosphate pyrophosphatase: DLM_4256.
* Thymidine <=> dTMP. dTMP + H2O <=> Thymidine + Orthophosphate (R01569, EC 3.1.3.5). Catalysed by 5'/3'-nucleotidase: DLM_3313.
* 7,8-Diaminononanoate <=> 8-Amino-7-(carboxyamino)nonanoate. 7,8-Diaminononanoate + CO2 <=> 8-Amino-7-(carboxyamino)nonanoate (R12933, EC 6.3.3.3). Catalysed by dethiobiotin synthetase: DLM_3727.
* 3-Hydroxypimeloyl-CoA <=> 3-Oxopimeloyl-CoA. 3-Hydroxypimeloyl-CoA + NAD+ <=> 3-Oxopimeloyl-CoA + NADH + H+ (R05305, EC 1.1.1.35). Catalysed by 3-hydroxyacyl-CoA dehydrogenase: DLM_1063.
* 3-Oxopimeloyl-CoA <=> Glutaryl-CoA. 3-Oxopimeloyl-CoA + CoA <=> Glutaryl-CoA + Acetyl-CoA (R05586, EC 2.3.1.16). Catalysed by acetyl-CoA acyltransferase: DLM_1064.
* Biotin <=> Biotinyl-5'-AMP. ATP + Biotin <=> Diphosphate + Biotinyl-5'-AMP (R01074, EC 6.3.4.15). Catalysed by BirA family transcriptional regulator, biotin operon repressor / biotin---[acetyl-CoA-carboxylase] ligase: DLM_3814.
* Biotinyl-5'-AMP <=> Holo-[carboxylase]. Biotinyl-5'-AMP + Apo-[carboxylase] <=> AMP + Holo-[carboxylase] (R05145, EC 6.3.4.15). Catalysed by BirA family transcriptional regulator, biotin operon repressor / biotin---[acetyl-CoA-carboxylase] ligase: DLM_3814.
* (S)-Ureidoglycolate <=> Urea. (S)-Ureidoglycolate <=> Glyoxylate + Urea (R00776, EC 4.3.2.3). Catalysed by ureidoglycolate lyase: DLM_1359, DLM_3045.
* Urea <=> Urea-1-carboxylate. ATP + Urea + HCO3- <=> ADP + Orthophosphate + Urea-1-carboxylate (R00774, EC 6.3.4.6). Catalysed by urea/guanidine carboxylase: DLM_2237.
* Urea <=> HCO3-. Urea + 2 H2O <=> HCO3- + 2 Ammonia (R13420, EC 3.5.1.5). Catalysed by urease subunit alpha: DLM_1375; urease subunit beta: DLM_1374; urease subunit gamma: DLM_1373.
* HCO3- <=> CO2. HCO3- + H+ <=> CO2 + H2O (R10092, EC 4.2.1.1). Catalysed by carbonic anhydrase: DLM_3153, DLM_3782.
* S-Adenosyl-L-homocysteine <=> S-Inosyl-L-homocysteine. S-Adenosyl-L-homocysteine + H2O <=> S-Inosyl-L-homocysteine + Ammonia (R00193, EC 3.5.4.28). Catalysed by 5-methylthioadenosine/S-adenosylhomocysteine deaminase: DLM_0331.
* 7,8-Dihydrobiopterin <=> Biopterin. 7,8-Dihydrobiopterin + NADP+ <=> Biopterin + NADPH + H+ (R12644, EC 1.5.1.33). Catalysed by pteridine reductase: DLM_4442.
* Tetrahydrobiopterin <=> Biopterin. Tetrahydrobiopterin + 2 NADP+ <=> Biopterin + 2 NADPH + 2 H+ (R01812, EC 1.5.1.33). Catalysed by pteridine reductase: DLM_4442.
* Tetrahydrobiopterin <=> 4a-Hydroxytetrahydrobiopterin. L-Phenylalanine + Tetrahydrobiopterin + Oxygen <=> L-Tyrosine + 4a-Hydroxytetrahydrobiopterin (R07211, EC 1.14.16.1). Catalysed by phenylalanine-4-hydroxylase: DLM_2715.
* 4a-Hydroxytetrahydrobiopterin <=> Dihydrobiopterin. 4a-Hydroxytetrahydrobiopterin <=> Dihydrobiopterin + H2O (R04734, EC 4.2.1.96). Catalysed by 4a-hydroxytetrahydrobiopterin dehydratase: DLM_1987.
* Tetrahydrobiopterin <=> 7,8-Dihydrobiopterin. Tetrahydrobiopterin + NADP+ <=> 7,8-Dihydrobiopterin + NADPH + H+ (R11765, EC 1.5.1.3, 1.5.1.33). Catalysed by dihydrofolate reductase: DLM_0328; pteridine reductase: DLM_4442.
* O-Acetyl-L-serine <=> S-Sulfo-L-cysteine. O-Acetyl-L-serine + Thiosulfate <=> S-Sulfo-L-cysteine + Acetate (R03132, EC 2.5.1.144). Catalysed by S-sulfo-L-cysteine synthase (O-acetyl-L-serine-dependent): DLM_2801.
* Naringenin <=> Naringenin 7-O-beta-D-glucoside. Naringenin 7-O-beta-D-glucoside + H2O <=> Naringenin + beta-D-Glucose (R13081, EC 3.2.1.21). Catalysed by beta-glucosidase: DLM_2822.
* (S)-4-Hydroxymandelonitrile <=> Dhurrin. Dhurrin + H2O <=> (S)-4-Hydroxymandelonitrile + beta-D-Glucose (R10035, EC 3.2.1.21). Catalysed by beta-glucosidase: DLM_2822.
* Reduced FMN <=> FMN. Reduced FMN + NADP+ <=> FMN + NADPH + H+ (R05706, EC 1.5.1.38, 1.5.1.39). Catalysed by FMN reductase: DLM_1545, DLM_2039; FMN reductase [NAD(P)H]: DLM_2982.
* Reduced FMN <=> Dimethylbenzimidazole. Reduced FMN + Oxygen <=> Dimethylbenzimidazole + D-Erythrose 4-phosphate + H2O (R09083, EC 1.13.11.79). Catalysed by 5,6-dimethylbenzimidazole synthase: DLM_2228.
* Reduced FMN <=> Prenylated FMNH2. Dimethylallyl phosphate + Reduced FMN <=> Prenylated FMNH2 + Orthophosphate (R11225, EC 2.5.1.129). Catalysed by flavin prenyltransferase: DLM_0250.
* 2-Hydroxy-5-carboxymethylmuconate semialdehyde <=> 5-Carboxymethyl-2-hydroxymuconate. 2-Hydroxy-5-carboxymethylmuconate semialdehyde + NADP+ + H2O <=> 5-Carboxymethyl-2-hydroxymuconate + NADPH + H+ (R04419, EC 1.1.1.312). Catalysed by 2-hydroxy-4-carboxymuconate semialdehyde hemiacetal dehydrogenase: DLM_2154.
* 2-Hydroxyhepta-2,4-dienedioate <=> 2,4-Dihydroxyhept-2-enedioate. 2-Hydroxyhepta-2,4-dienedioate + H2O <=> 2,4-Dihydroxyhept-2-enedioate (R06897, EC 4.2.1.-). Catalysed by 2-oxo-hept-3-ene-1,7-dioate hydratase: DLM_0611.
* 2-Oxohept-3-enedioate <=> 2,4-Dihydroxyhept-2-enedioate. 2-Oxohept-3-enedioate + H2O <=> 2,4-Dihydroxyhept-2-enedioate (R04132, EC 4.2.1.-). Catalysed by 2-oxo-hept-3-ene-1,7-dioate hydratase: DLM_0611.
* Formaldehyde <=> Formate. Formaldehyde + NAD+ + H2O <=> Formate + NADH + H+ (R00604, EC 1.2.1.46). Catalysed by glutathione-independent formaldehyde dehydrogenase: DLM_3242.
* S-(Hydroxymethyl)glutathione <=> S-Formylglutathione. S-(Hydroxymethyl)glutathione + NAD+ <=> S-Formylglutathione + NADH + H+ (R06983, EC 1.1.1.284). Catalysed by S-(hydroxymethyl)glutathione dehydrogenase / alcohol dehydrogenase: DLM_4062.
* S-Formylglutathione <=> Formate. S-Formylglutathione + H2O <=> Formate + Glutathione (R00527, EC 3.1.2.12). Catalysed by S-formylglutathione hydrolase: DLM_4061.
* 5,6,7,8-Tetrahydromethanopterin + Formaldehyde <=> 5,10-Methylenetetrahydromethanopterin. 5,6,7,8-Tetrahydromethanopterin + Formaldehyde <=> 5,10-Methylenetetrahydromethanopterin + H2O (R08058, EC 4.2.1.147). Catalysed by 5,6,7,8-tetrahydromethanopterin hydro-lyase: DLM_3633.
* 5-Oxoproline <=> L-Glutamate. ATP + 5-Oxoproline + 2 H2O <=> ADP + Orthophosphate + L-Glutamate (R00251, EC 3.5.2.9). Catalysed by 5-oxoprolinase (ATP-hydrolysing) subunit A: DLM_2234.
* Propanoate <=> Propanoyl-CoA. ATP + Propanoate + CoA <=> AMP + Diphosphate + Propanoyl-CoA (R00925, EC 6.2.1.1, 6.2.1.17). Catalysed by acetyl-CoA synthetase: DLM_0667; propionyl-CoA synthetase: DLM_4242.
* Propanoate <=> Propanoyl phosphate. ATP + Propanoate <=> ADP + Propanoyl phosphate (R01353, EC 2.7.2.1). Catalysed by acetate kinase: DLM_1459, DLM_3187.
* D-Tagatose 6-phosphate <=> D-Tagatose 1,6-bisphosphate. D-Tagatose 6-phosphate + ATP <=> D-Tagatose 1,6-bisphosphate + ADP (R03236, EC 2.7.1.11). Catalysed by ATP-dependent phosphofructokinase / diphosphate-dependent phosphofructokinase: DLM_0690.
* myo-Inositol 4-phosphate <=> myo-Inositol. myo-Inositol 4-phosphate + H2O <=> myo-Inositol + Orthophosphate (R01186, EC 3.1.3.25). Catalysed by myo-inositol-1(or 4)-monophosphatase: DLM_3285, DLM_3935.
* Agmatine <=> N-Carbamoylputrescine. Agmatine + H2O <=> N-Carbamoylputrescine + Ammonia (R01416, EC 3.5.3.12). Catalysed by agmatine deiminase: DLM_0264.
* 4-Aminobutyraldehyde <=> 4-Aminobutanoate. 4-Aminobutyraldehyde + NAD+ + H2O <=> 4-Aminobutanoate + NADH + H+ (R02549, EC 1.2.1.19). Catalysed by aminobutyraldehyde dehydrogenase: DLM_0739.
* Putrescine <=> 4-Aminobutyraldehyde. Putrescine + Pyruvate <=> 4-Aminobutyraldehyde + L-Alanine (R08714, EC 2.6.1.113). Catalysed by putrescine---pyruvate transaminase: DLM_0623, DLM_1127, DLM_1648.
* 3,4-Dihydroxymandelaldehyde <=> 3,4-Dihydroxyphenylethyleneglycol. 3,4-Dihydroxyphenylethyleneglycol + NAD+ <=> 3,4-Dihydroxymandelaldehyde + NADH + H+ (R04880, EC 1.1.1.1). Catalysed by S-(hydroxymethyl)glutathione dehydrogenase / alcohol dehydrogenase: DLM_4062; acetaldehyde dehydrogenase / alcohol dehydrogenase: DLM_3152; alcohol dehydrogenase: DLM_2491, DLM_2974.
* L-Glutamate 5-semialdehyde <=> L-Glutamate. L-Glutamate 5-semialdehyde + NAD+ + H2O <=> L-Glutamate + NADH + H+ (R00245, EC 1.2.1.88). Catalysed by RHH-type transcriptional regulator, proline utilization regulon repressor / proline dehydrogenase / delta 1-pyrroline-5-carboxylate dehydrogenase: DLM_0599.
* Parapyruvate <=> Pyruvate. Parapyruvate <=> 2 Pyruvate (R00008, EC 4.1.3.17). Catalysed by 4-hydroxy-4-methyl-2-oxoglutarate aldolase: DLM_1805, DLM_2048, DLM_2158.
* sn-Glycerol 3-phosphate <=> Glycerone phosphate. sn-Glycerol 3-phosphate + NAD+ <=> Glycerone phosphate + NADH + H+ (R00842, EC 1.1.1.94). Catalysed by glycerol-3-phosphate dehydrogenase (NAD(P)+): DLM_0161.
